Biosynthesis of various plant secondary metabolites - Capnocytophaga sp. ARDL2
KEGG pathway capa00999
Organism: Capnocytophaga sp. ARDL2 (Prokaryotes > Bacteria > Bacteroidota > Capnocytophaga)
Projected from a reference pathway through KEGG orthologs, so not all of it need apply to this organism.
Only part of this genome's gene assignments is listed here.
Class: Metabolism > Biosynthesis of other secondary metabolites

Reactions:
L-Methionine => S-Adenosyl-L-methionine. Orthophosphate + Diphosphate + S-Adenosyl-L-methionine <=> ATP + L-Methionine + H2O (R00177, EC 2.5.1.6). Catalysed by S-adenosylmethionine synthetase: metK (AB4865_08475).
